Ubiquinone and other terpenoid-quinone biosynthesis in Planococcus kocurii
Subsystem of KBase model GCF_001465835.2, a genome-scale metabolic model of Planococcus kocurii. It holds 16 reactions and 11 genes.
The model file names no subsystems; reactions are grouped by the subsystem or pathway that their identifiers have in BiGG, VMH, KEGG or MetaCyc, so a group may be only a fragment of its pathway.

- 2-Oxoglutarate + L-Tyrosine <-> L-Glutamate + p-hydroxyphenylpyruvate in the cytosol. L-Tyrosine:2-oxoglutarate aminotransferase (EC 2.6.1.1, 2.6.1.5, 2.6.1.57), encoded by (AUO94_RS15420 and AUO94_RS10035 and AUO94_RS04725) or AUO94_RS07280.
- Chorismate <-> Isochorismate in the cytosol. Chorismate hydroxymutase (EC 5.4.4.2, 5.4.99.6), encoded by AUO94_RS02785 or AUO94_RS02785.
- 2-Oxoglutarate + H+ + Isochorismate -> CO2 + 2-Succinyl-5-enolpyruvyl-6-hydroxy-3-cyclohexene-1-carboxylate in the cytosol. 2-succinyl-5-enolpyruvyl-6-hydroxy-3-cyclohexene-1-carboxylate synthase (EC 2.2.1.9), encoded by AUO94_RS02780.
- 2-Succinyl-5-enolpyruvyl-6-hydroxy-3-cyclohexene-1-carboxylate -> Pyruvate + SHCHC in the cytosol. 2-succinyl-6-hydroxy-2,4-cyclohexadiene-1-carboxylate synthase (EC 4.2.99.20), encoded by AUO94_RS02775.
- SHCHC -> H2O + Succinylbenzoate in the cytosol. (1R,6R)-6-hydroxy-2-succinylcyclohexa-2,4-diene-1-carboxylate hydrolyase (2-succinylbenzoate-forming) (EC 4.2.1.113), encoded by AUO94_RS02760.
- ATP + CoA + Succinylbenzoate -> PPi + AMP + H+ + Succinylbenzoyl-CoA in the cytosol. O-Succinylbenzoate:CoA ligase (AMP-forming) (EC 6.2.1.26), no gene assigned.
- Succinylbenzoyl-CoA -> CoA + 1-4-Dihydroxy-2-naphthoate in the cytosol. O-Succinylbenzoyl-CoA 1,4-dihydroxy-2-naphthoate-lyase (EC 4.1.3.36), encoded by AUO94_RS02770.
- H+ + Succinylbenzoyl-CoA -> H2O + 1,4-Dihydroxy-2-naphthoyl-CoA in the cytosol. 4-(2-carboxyphenyl)-4-oxobutanoyl-CoA dehydratase (cyclizing) (EC 4.1.3.36), encoded by AUO94_RS02770.
- S-Adenosyl-L-methionine + 2-Octaprenyl-6-methoxy-1,4-benzoquinone -> S-Adenosyl-homocysteine + H+ + 2-Octaprenyl-3-methyl-6-methoxy-1,4-benzoquinone in the cytosol. rxn03397_c0 (EC 2.1.1.201), no gene assigned.
- NADPH + O2 + H+ + 2-Octaprenyl-3-methyl-6-methoxy-1,4-benzoquinone -> H2O + NADP + 2-Octaprenyl-3-methyl-5-hydroxy-6-methoxy-1,4-benzoquinone in the cytosol. 2-Octaprenyl-3-methyl-6-methoxy-1,4-benzoquinone ,NADPH2:oxygen oxidoreductase (EC 1.14.13.-), encoded by AUO94_RS04050.
- S-Adenosyl-L-methionine + 2-Octaprenyl-3-methyl-5-hydroxy-6-methoxy-1,4-benzoquinone -> S-Adenosyl-homocysteine + H+ + Ubiquinone-8 in the cytosol. 3-demethylubiquinone-9 3-o-methyltransferase (EC 2.1.1.64), no gene assigned.
- Chorismate -> Pyruvate + 4-Hydroxybenzoate in the cytosol. chorismate pyruvate-lyase (4-hydroxybenzoate-forming) (EC 4.1.3.40), no gene assigned.
- 4-Hydroxybenzoate + Farnesylfarnesylgeraniol -> PPi + H+ + 3-Octaprenyl-4-hydroxybenzoate in the cytosol. all-trans-octaprenyl-diphosphate:4-hydroxybenzoate 3-octaprenyltransferase (EC 2.5.1.-, 2.5.1.39), no gene assigned.
- H+ + 3-Octaprenyl-4-hydroxybenzoate -> CO2 + 2-Octaprenylphenol in the cytosol. 3-octaprenyl-4-hydroxybenzoate carboxy-lyase (EC 4.1.1.-), no gene assigned.
- NADPH + O2 + H+ + 2-Octaprenylphenol -> H2O + NADP + 2-Octaprenyl-6-hydroxyphenol in the cytosol. rxn03394 (EC 1.14.13.-), encoded by AUO94_RS03445.
- S-Adenosyl-L-methionine + 2-Octaprenyl-6-hydroxyphenol -> S-Adenosyl-homocysteine + H+ + 2-Octaprenyl-6-methoxyphenol in the cytosol. S-adenosyl-L-methionine:3-(all-trans-octaprenyl)benzene-1,2-diol 2-O-methyltransferase (EC 2.1.1.222), no gene assigned.